One subsystem of 155615.5 (emmamglass/Bacterial_Pathogens_GENRE_Database), a genome-scale metabolic model of Fusobacterium nucleatum: 8 reactions and 8 genes.
The model file names no subsystems; reactions are grouped by the subsystem or pathway that their identifiers have in BiGG, VMH, KEGG or MetaCyc, so a group may be only a fragment of its pathway.
Gene identifiers with a prefix, such as fnt:HMPREF0405_01116, appear to be sequence matches in KEGG and can belong to other species.

- Formamide + L-Glutamate => N-Formimino-L-glutamate + H2O in the cytosol. N-Formimino-L-glutamate formiminohydrolase (EC 3.5.3.8), encoded by fnt:HMPREF0405_01116.
- 5-Formiminotetrahydrofolate + L-Glutamate <=> Tetrahydrofolate + N-Formimino-L-glutamate in the cytosol. 5-Formiminotetrahydrofolate:L-glutamate N-formiminotransferase (EC 2.1.2.5), encoded by fnc:HMPREF0946_00225 or acf:AciM339_1462.
- Imidazole acetaldehyde + H2O + NAD <=> 4-Imidazoleacetate + NADH + 2 H+ in the cytosol. Imidazole acetaldehyde:NAD+ oxidoreductase (EC 1.2.1.3), encoded by fnt:HMPREF0405_01251.
- 4-Imidazolone-5-propanoate + H2O => N-Formimino-L-glutamate in the cytosol. 4-imidazolone-5-propanoate amidohydrolase (EC 3.5.2.7), encoded by fnc:HMPREF0946_00224.
- L-Histidinol + NAD <=> NADH + H+ + L-Histidinal in the cytosol. Histidinol dehydrogenase (EC 1.1.1.23), encoded by bcv:Bcav_2396.
- L-Histidinal + H2O + NAD <=> NADH + 2 H+ + L-Histidine in the cytosol. Histidinal dehydrogenase (EC 1.1.1.23), encoded by bcv:Bcav_2396.
- L-Histidine => Urocanate + NH3 in the cytosol. L-Histidine Ammonia-Lyase (Urocanate-Forming) (EC 4.3.1.3), encoded by fnc:HMPREF0946_00274.
- 4-Imidazolone-5-propanoate <=> H2O + Urocanate in the cytosol. 4,5-Dihydro-4-oxo-5-imidazolepropanoate hydro-lyase (EC 4.2.1.49), encoded by fnc:HMPREF0946_00275.

Genes: fnc:HMPREF0946_00274, fnt:HMPREF0405_01116, fnt:HMPREF0405_01251, fnc:HMPREF0946_00225, acf:AciM339_1462, fnc:HMPREF0946_00224, bcv:Bcav_2396, fnc:HMPREF0946_00275

Subsystem: Histidine metabolism